Path2Models BMID000000141006: Lipoic acid metabolism
Organism: Escherichia coli O157:H7 str. EDL933
6 reactions and 3 genes.
The model assigns no subsystems; reactions are grouped by the KEGG pathway of their KEGG reaction, so a group may be only a fragment of its pathway. Arrows are two-way because the pipeline did not curate directions.

reaction | equation | compartment | EC | gene rule | PMID
MNXR60509_i: R07771 | AMP + a [lipoyl-carrier protein] N6-lipoyl-L-lysine ⇌ lipoyl-AMP(1-) + apoprotein | intracellular | 2.7.7.63 | Z5988 | -
MNXR8719_i: ATP:lipoate adenylyltransferase | H(+) + lipoate + ATP ⇌ diphosphate(3-) + lipoyl-AMP(1-) | intracellular | 2.7.7.63 | Z5988 | -
MNXR60508_i: lipoyl-[acp]:protein N6-lipoyltransferase | holo-[acyl-carrier protein] + a [lipoyl-carrier protein] N6-lipoyl-L-lysine ⇌ Lipoyl-[acp] + apoprotein | intracellular | 2.3.1.181 | Z0775 | -
MNXR60507_i: octanoyl-[acp]:sulfur sulfurtransferase | 2 5'-deoxyadenosine + 2 L-methionine zwitterion + Lipoyl-[acp] ⇌ 2 S-adenosyl-L-methionine + 2 a sulfur acceptor + octanoyl-[acyl-carrier protein] | intracellular | 2.8.1.8 | Z0773 | -
MNXR60506_i: protein N6-(octanoyl)lysine:sulfur sulfurtransferase | 2 5'-deoxyadenosine + 2 L-methionine zwitterion + a [lipoyl-carrier protein] N6-lipoyl-L-lysine ⇌ 2 S-adenosyl-L-methionine + Protein N6-(octanoyl)lysine + 2 a sulfur acceptor | intracellular | 2.8.1.8 | Z0773 | -
MNXR48828_i: octanoyl-[acp]:protein N6-octanoyltransferase | apoprotein + octanoyl-[acyl-carrier protein] ⇌ Protein N6-(octanoyl)lysine + holo-[acyl-carrier protein] | intracellular | 2.3.1.181 | Z0775 | -